Reactions with no subsystem in an organism or community that the file does not name (part 6 of 6)
Subsystem of Variovorax (asaldivar93/cobra), a genome-scale metabolic model of an organism or community that the file does not name. It holds 1256 reactions and 2827 genes.

- 4.13333e-05 ATP + 6.75257e-05 UTP + 6.78765e-05 CTP + 8.75243e-05 GTP -> RNA in the cytosol. _BM_RNA_Vaax, no gene assigned.
- ATP + CMP <-> ADP + CDP in the cytosol. _RXN_11832_Vaax, encoded by G-180 or HS08663 or AT5G26667 or YKL024C or EG11265.
- Dehydroglycine + 1-deoxy-D-xylulose 5-phosphate + Thiocarboxyadenylated-ThiS-Proteins <-> (2R,5Z)-4-methyl-5-[2-(phosphonatooxy)ethylidene]-2,5-dihydro-1,3-thiazole-2-carboxylate + Thi-S + 2 H2O in the cytosol. _THIAZOLSYN2_RXN_Vaax, encoded by BSU11690 or EG11589.
- 5-Phospho-alpha-D-ribose 1-diphosphate + L-Glutamine + H2O -> 5-Phospho-beta-D-ribosylamine + Diphosphate + L-Glutamate in the cytosol. _PRPPAMIDOTRANS_RXN_Vaax, encoded by YMR300C or HS05157 or EG10794.
- TRNA(Gln) + L-Glutamine + ATP <-> L-Glutaminyl-tRNA(Gln) + Diphosphate + AMP in the cytosol. _GLUTAMINE__TRNA_LIGASE_RXN_Vaax, encoded by G-10742 or EG10390.
- L-Cysteate + H2O -> Sulfite + Pyruvate + Ammonia + PROTON cy in the cytosol. _44125_RXN_Vaax, encoded by G-12196 or G-12230.
- 7,8-dihydromethanopterin + A(H2) <-> 5,6,7,8-tetrahydromethanopterin + A in the cytosol. _RXN_15555_Vaax, encoded by G-27163.
- C78-alpha-mycolate-pks13 + CPD1G-69 <-> 6-O-mycolyl-beta-D-mannopyranosyl-1-phosphoheptaprenol + PKS13 in the cytosol. _RXN1G_288_Vaax, encoded by G185E-8098.
- 6-O-mycolyl-beta-D-mannopyranosyl-1-phosphoheptaprenol + Alpha,alpha'-Trehalose 6-phosphate <-> 6'-O-mycolyltrehalose-6'phosphate + CPD1G-69 in the cytosol. _RXN1G_807_Vaax, encoded by G185E-5399.
- 6-O-trans-keto-mycolyl-beta-D-mannopyranosyl-1-phosphoheptaprenol + Alpha,alpha'-Trehalose 6-phosphate <-> 6-O-trans-keto-mycolyl-trehalose 6-phosphate + CPD1G-69 in the cytosol. _RXN1G_811_Vaax, encoded by G185E-5399.
- 6-O-cis-keto-mycolyl-beta-D-mannopyranosyl-1-phosphoheptaprenol + Alpha,alpha'-Trehalose 6-phosphate <-> 6-O-cis-keto-mycolyl-trehalose 6-phosphate + CPD1G-69 in the cytosol. _RXN1G_810_Vaax, encoded by G185E-5399.
- 6-O-trans-methoxy-mycolyl-beta-D-mannopyranosyl-1-phosphoheptaprenol + Alpha,alpha'-Trehalose 6-phosphate <-> 6-O-trans-methoxy-mycolyl-trehalose 6-phosphate + CPD1G-69 in the cytosol. _RXN1G_809_Vaax, encoded by G185E-5399.
- 6-O-cis-methoxy-mycolyl-beta-D-mannopyranosyl-1-phosphoheptaprenol + Alpha,alpha'-Trehalose 6-phosphate <-> 6-O-cis-methoxy-mycolyl-trehalose 6-phosphate + CPD1G-69 in the cytosol. _RXN1G_808_Vaax, encoded by G185E-5399.
- C87-trans-keto-mycolate-pks13 + CPD1G-69 <-> 6-O-trans-keto-mycolyl-beta-D-mannopyranosyl-1-phosphoheptaprenol + PKS13 in the cytosol. _RXN1G_292_Vaax, encoded by G185E-8098.
- C86-cis-keto-mycolate-pks13 + CPD1G-69 <-> 6-O-cis-keto-mycolyl-beta-D-mannopyranosyl-1-phosphoheptaprenol + PKS13 in the cytosol. _RXN1G_291_Vaax, encoded by G185E-8098.
- C86-trans-methoxy-mycolate-pks13 + CPD1G-69 <-> 6-O-trans-methoxy-mycolyl-beta-D-mannopyranosyl-1-phosphoheptaprenol + PKS13 in the cytosol. _RXN1G_290_Vaax, encoded by G185E-8098.
- C85-cis-methoxy-mycolate-pks13 + CPD1G-69 <-> 6-O-cis-methoxy-mycolyl-beta-D-mannopyranosyl-1-phosphoheptaprenol + PKS13 in the cytosol. _RXN1G_289_Vaax, encoded by G185E-8098.
- 6-O-cis-methoxy-mycolyl-trehalose 6-phosphate + H2O -> CPD1G-1345 + Phosphate in the cytosol. _RXN1G_1436_Vaax, encoded by G185E-6208 or G185E-7677.
- Mycobacterial-Arabinogalactans + CPD1G-1345 <-> arabinogalactan-cis-methoxy-mycolate + (Glc)2 in the cytosol. _RXN1G_1634_Vaax, encoded by G185E-8100 or G185E-6081 or G185E-4246.
- Mycobacterial-Arabinogalactans + CPD1G-1354 <-> arabinogalactan-trans-keto-mycolate + (Glc)2 in the cytosol. _RXN1G_1637_Vaax, encoded by G185E-8100 or G185E-6081 or G185E-4246.
- Mycobacterial-Arabinogalactans + CPD1G-1353 <-> arabinogalactan-cis-keto-mycolate + (Glc)2 in the cytosol. _RXN1G_1636_Vaax, encoded by G185E-8100 or G185E-6081 or G185E-4246.
- Mycobacterial-Arabinogalactans + CPD1G-1346 <-> arabinogalactan-trans-methoxy-mycolate + (Glc)2 in the cytosol. _RXN1G_1635_Vaax, encoded by G185E-8100 or G185E-6081 or G185E-4246.
- Mycobacterial-Arabinogalactans + CPD1G-1344 <-> CPD1G-1531 + (Glc)2 in the cytosol. _RXN1G_1633_Vaax, encoded by G185E-8100 or G185E-6081 or G185E-4246.
- CPD1G-855 + (Glc)2 -> 2 CPD1G-1354 in the cytosol. _RXN1G_1152_Vaax, encoded by G185E-8100 or G185E-6081 or G185E-4246.
- 6-O-trans-methoxy-mycolyl-trehalose 6-phosphate + H2O -> CPD1G-1346 + Phosphate in the cytosol. _RXN1G_1437_Vaax, encoded by G185E-6208 or G185E-7677.
- 6-O-cis-keto-mycolyl-trehalose 6-phosphate + H2O -> CPD1G-1353 + Phosphate in the cytosol. _RXN1G_1438_Vaax, encoded by G185E-6208 or G185E-7677.
- 6-O-trans-keto-mycolyl-trehalose 6-phosphate + H2O -> CPD1G-1354 + Phosphate in the cytosol. _RXN1G_1439_Vaax, encoded by G185E-6208 or G185E-7677.
- 6'-O-mycolyltrehalose-6'phosphate + H2O -> CPD1G-1344 + Phosphate in the cytosol. _RXN1G_1435_Vaax, encoded by G185E-6208 or G185E-7677.
- 2 CPD1G-1344 -> 6-O-[(11E)-3-hydroxy-2-tetradecyloctadec-11-enoyl]-alpha-D-glucopyranosyl 6-O-[(11E)-3-hydroxy-2-tetradecyloctadec-11-enoyl]-alpha-D-glucopyranoside + (Glc)2 in the cytosol. _RXN1G_874_Vaax, encoded by G185E-8100 or G185E-6081 or G185E-4246.
- a trans-delta20-39-oxo-40-methyl-C60:1-[acp] <-> a trans-keto-C61-meroacyl-[acp] in the cytosol. _RXN1G_3667_Vaax, encoded by G185E-4635.
- 4-Hydroxyphenylacetaldehyde + NAD+ + H2O -> 2 PROTON cy + NADH + 4 Hydroxyphenylacetic acid in the cytosol. _12153_RXN_Vaax, encoded by G-17925.
- 4 Hydroxyphenylacetic acid + O2 + FADH2 -> PROTON cy + 3-4-Dihydroxyphenylacetate + H2O + FAD in the cytosol. _RXN_8505_Vaax, encoded by G-2001.
- O2 + 3-4-Dihydroxyphenylacetate -> PROTON cy + trans,cis-5-Carboxymethyl-2-hydroxymuconate semialdehyde in the cytosol. _1131115_RXN_Vaax, encoded by G-2003 or G-9767.
- trans,cis-5-Carboxymethyl-2-hydroxymuconate semialdehyde + NAD+ + H2O -> 2 PROTON cy + 5-Carboxymethyl-2-hydroxymuconate + NADH in the cytosol. _CHMS_DEHYDROGENASE_RXN_Vaax, encoded by G-2004.
- 5-Carboxymethyl-2-hydroxymuconate <-> (2R,3E)-5-oxopent-3-ene-1,2,5-tricarboxylate in the cytosol. _53310_RXN_Vaax, encoded by G-2005.
- CPD-10767 + H2O -> CPD-10768 + Phosphate in the cytosol. _RXN_10011_Vaax, no gene assigned.
- CPD-10768 + 5-Phospho-alpha-D-ribose 1-diphosphate <-> CPD-10770 + Diphosphate in the cytosol. _RXN_10012_Vaax, no gene assigned.
- CPD-10770 + ATP <-> CPD-10771 + AMP in the cytosol. _RXN_10013_Vaax, no gene assigned.
- CPD-10771 + (S)-2-Hydroxyglutarate <-> 7,8-dihydromethanopterin + Diphosphate in the cytosol. _RXN_10014_Vaax, no gene assigned.
- 0.0001 Undecaprenyl-diphospho-N-acetylmuramoyl-L-alanyl-D-glutamyl-meso-2,6-diaminopimeloyl-D-alanyl-D-alanine [cytosol] + 7.6753e-06 CPD-17985 [periplasm] + 7.6753e-06 CPD0-2579 [periplasm] + 7.6753e-06 CPD-17986 [periplasm] + 7.6753e-06 CPD-18809 [periplasm] + 7.6753e-06 CPD-17987 [periplasm] + 7.6753e-06 CPD-17988 [periplasm] + 1.6735e-06 Gro-P-Teichoic-peptidoglycan [periplasm] -> Peptidoglycan [cytosol]. _BM_Peptidoglycan_Vaax, no gene assigned.
- GDP-4-dehydro-6-deoxy-D-mannose <-> GDP-4-dehydro-beta-L-fucose in the cytosol. _FCLEPIM_RXN_Vaax, encoded by AT1G73250 or EG11788.
- (E,E)-2-amino-3-(3-oxoprop-1-enyl)but-2-enedioate -> Quinolinate + H2O + PROTON cy in the cytosol. _RXN_5721_Vaax, no gene assigned.
- TRNA(Gly) + Glycine + ATP <-> Glycyl-tRNA(Gly) + Diphosphate + AMP in the cytosol. _GLYCINE__TRNA_LIGASE_RXN_Vaax, encoded by EG10409 or EG10410.
- ATP + GMP <-> ADP + GDP in the cytosol. _GUANYL_KIN_RXN_Vaax, encoded by HS07104 or AT2G41880 or YDR454C or EG10965.
- TRNA(Phe) + L-Phenylalanine + ATP <-> L-Phenylalanyl-tRNA(Phe) + Diphosphate + AMP in the cytosol. _PHENYLALANINE__TRNA_LIGASE_RXN_Vaax, encoded by EG10710 or EG10709.
- 1-deoxy-1-(N6-lysino)-D-fructose + ATP -> 4-Phospho-L-aspartate + ADP in the cytosol. _ASPARTATEKIN_RXN_Vaax, encoded by G-55014 or G-4962 or G-4961 or G-5062 or G-5061 or G-5063 or AT3G02020 or G-58240 or BSU16760 or EG10590 or EG10998 or EG10550.
- 1-deoxy-1-(N6-lysino)-D-fructose + O2 -> PROTON cy + Iminoaspartate + Hydrogen peroxide in the cytosol. _L_ASPARTATE_OXID_RXN_Vaax, encoded by AT5G14760 or EG10631.
- Dihydroxyacetone phosphate + Iminoaspartate -> Phosphate + Quinolinate + 2 H2O in the cytosol. _QUINOLINATE_SYNTHA_RXN_Vaax, encoded by AT5G50210 or EG10630.
- TRNA(Asp) + 1-deoxy-1-(N6-lysino)-D-fructose + ATP <-> L-Aspartyl-tRNA(Asp) + Diphosphate + AMP in the cytosol. _ASPARTATE__TRNA_LIGASE_RXN_Vaax, encoded by G-10740 or G-10741 or EG10097.
- 1-deoxy-1-(N6-lysino)-D-fructose <-> Asp D in the cytosol. _ASPARTATE_RACEMASE_RXN_Vaax, encoded by G-11869.
- (2S,3S)-2-hydroxybutane-1,2,3-tricarboxylic acid -> Cis-2-Methylaconitate + H2O in the cytosol. _2_METHYLCITRATE_DEHYDRATASE_RXN_Vaax, encoded by G-10383 or G6199.
- TRNA(His) + L-Histidine + ATP <-> L-Histidyl-tRNA(His) + Diphosphate + AMP in the cytosol. _HISTIDINE__TRNA_LIGASE_RXN_Vaax, encoded by EG10453.
- TRNA(Val) + L-Valine + ATP <-> L-Valyl-tRNA(Val) + Diphosphate + AMP in the cytosol. _VALINE__TRNA_LIGASE_RXN_Vaax, encoded by EG11067.
- Xanthosine + Phosphate <-> Xanthine + Alpha-D-Ribose 1-phosphate in the cytosol. _XANTHOSINEPHOSPHORY_RXN_Vaax, encoded by HS02151 or G85 or EG12159.
- Alpha-D-Ribose 1-phosphate + ATP -> ADP + 1,5-di-O-phosphonato-alpha-D-ribofuranose + PROTON cy in the cytosol. _RXN0_1402_Vaax, no gene assigned.
- Nicotinate + 5-Phospho-alpha-D-ribose 1-diphosphate + ATP + H2O -> Nicotinate D-ribonucleotide + Diphosphate + ADP + Phosphate in the cytosol. _NICOTINATEPRIBOSYLTRANS_RXN_Vaax, encoded by YOR209C or EG10742.
- Amylotriose + H2O -> Maltose + D-Glucose in the cytosol. _RXN0_5183_Vaax, encoded by EG10565.
- Amylotriose + Maltose -> Maltotetraose + D-Glucose in the cytosol. _AMYLOMALT_RXN_Vaax, encoded by AT5G64860 or G-1591 or AT2G40840 or EG10561.
- Maltotetraose + Phosphate -> Amylotriose + 1-O-phosphono-alpha-D-glucopyranose in the cytosol. _RXN0_5182_Vaax, encoded by EG10560.
- Maltose + Linear maltodextrin -> D-Glucose in the cytosol. _RXN_12193_Vaax, encoded by G-12578.
- CPD0-1027 + H2O -> D-Glucose in the cytosol. _RXN_9024_Vaax, encoded by YIL099W.
- CPD0-1027 + Phosphate -> 1-O-phosphono-alpha-D-glucopyranose in the cytosol. _RXN_9025_Vaax, encoded by YPR160W or HS02178 or HS02099 or HS00949.
- CPD0-971 -> CPD0-1027 in the cytosol. _RXN_19947_Vaax, encoded by HS08717 or YPR184W.
- Hpr-Histidine + Phosphoenolpyruvate -> Pyruvate + Hpr-pi-phospho-L-histidines in the cytosol. _2739_RXN_Vaax, encoded by EG10789.
- (S)-S-adenosyl-L-methionine + 6-[(4R,5R)-2-oxo-5-(sulfanylmethyl)imidazolidin-4-yl]hexanoic acid -> Biotin + 5'-Deoxyadenosine + L-Methionine + PROTON cy in the cytosol. _RXN_17473_Vaax, encoded by G-80657 or G-301 or AT2G43360 or EG10118.
- a [biotin carboxyl-carrier protein]-L-lysine + Biotin + ATP -> Diphosphate + AMP + a [biotin carboxyl-carrier protein]-N6-biotinyl-L-lysine + PROTON cy in the cytosol. _BIOTINLIG_RXN_Vaax, encoded by AT2G25710 or EG10123.
- 2 a [biotin carboxyl-carrier protein]-N6-biotinyl-L-lysine -> a [biotin carboxyl-carrier-protein dimer]-N6-biotinyl-L-lysine in the cytosol. _RXN_7101_Vaax, no gene assigned.
- formylmethionine tRNA + L-Methionine + ATP <-> L-methionyl-tRNAfmet + Diphosphate + AMP in the cytosol. _RXN_16165_Vaax, encoded by EG10586.
- TRNA(Met) + L-Methionine + ATP <-> L-Methionyl-tRNA (Met) + Diphosphate + AMP in the cytosol. _METHIONINE__TRNA_LIGASE_RXN_Vaax, encoded by EG10586.
- ATP + L-Methionine + H2O <-> (S)-S-adenosyl-L-methionine + Phosphate + Diphosphate in the cytosol. _S_ADENMETSYN_RXN_Vaax, encoded by YLR180W or YDR502C or AT1G02500 or G-6542 or G-9126 or G-10634 or G-11129 or HP0197 or HS07715 or HS09847 or HS00531 or EG10589.
- Coproporphyrinogen III + 2 (S)-S-adenosyl-L-methionine -> 2 CO2 + 2 5'-Deoxyadenosine + 2 L-Methionine + Protoporphyrinogen IX in the cytosol. _HEMN_RXN_Vaax, encoded by G-44425 or EG11836.
- 3-(4-Hydroxyphenyl)pyruvate + O2 -> CO2 + Homogentisate in the cytosol. _4_HYDROXYPHENYLPYRUVATE_DIOXYGENASE_RXN_Vaax, encoded by G-2326 or G-9316 or G-10608.
- O2 + Homogentisate -> PROTON cy + 4 Maleylacetoacetate in the cytosol. _HOMOGENTISATE_12_DIOXYGENASE_RXN_Vaax, encoded by HS03728 or G-9320 or G-9323.
- 4 Maleylacetoacetate <-> 4 Fumarylacetoacetate in the cytosol. _MALEYLACETOACETATE_ISOMERASE_RXN_Vaax, encoded by HS02114 or G-9327.
- H2O + 4 Fumarylacetoacetate -> PROTON cy + Fumarate + Acetoacetate in the cytosol. _FUMARYLACETOACETASE_RXN_Vaax, encoded by G-9329 or HS02536.
- LL-2,6-Diaminoheptanedioate -> Meso-2,6-Diaminoheptanedioate in the cytosol. _DIAMINOPIMEPIM_RXN_Vaax, encoded by G-4881 or G-5086 or EG10209.
- LysW-L-ornithine + H2O -> Ornithine + LysW-C-Terminal-L-Glutamate in the cytosol. _RXN_15004_Vaax, encoded by G-17816.
- Ornithine -> L-Proline + Ammonia in the cytosol. _ORNITHINE_CYCLODEAMINASE_RXN_Vaax, encoded by G-44138 or G-9007.
- Ornithine <-> Orn D in the cytosol. _ORNITHINE_RACEMASE_RXN_Vaax, encoded by G-11574 or G-58279.
- Orn D <-> (2R,4S)-2,4-diaminopentanoate in the cytosol. _ORNMUTST_RXN_Vaax, encoded by G-9592 or G-9593.
- L-Lysine + TRNA(Lys) + ATP <-> L-Lysine-tRNA (Lys) + Diphosphate + AMP in the cytosol. _LYSINE__TRNA_LIGASE_RXN_Vaax, encoded by EG10553 or EG10552.
- 8 Isopentenyl diphosphate + Farnesyl diphosphate -> 8 Diphosphate + Di trans poly cis Undecaprenyl diphosphate in the cytosol. _RXN_8999_Vaax, encoded by G6092.
- Di trans poly cis Undecaprenyl diphosphate + H2O -> PROTON cy + (2Z,6Z,10Z,14Z,18Z,22Z,26Z,30Z,34E,38E)-3,7,11,15,19,23,27,31,35,39,43-undecamethyltetratetraconta-2,6,10,14,18,22,26,30,34,38,42-undecaen-1-yl phosphate + Phosphate in the cytosol. _UNDECAPRENYL_DIPHOSPHATASE_RXN_Vaax, encoded by EG11665 or EG10705 or G6439.
- Farnesyl diphosphate + Isopentenyl diphosphate -> Geranylgeranyl diphosphate + Diphosphate in the cytosol. _FARNESYLTRANSTRANSFERASE_RXN_Vaax, encoded by AT4G36810 or AT2G23800 or AT3G14550 or AT2G18640 or AT1G49530 or G-9077 or GGPS1-C or YPL069C or G-11193 or HS07859 or G-11385 or G-11337 or G-12457 or G-17754 or G-27103 or G-27190 or G-44223 or G-44224 or G-44303.
- 1-Amino-3-(phosphohydroxy)propan-2-one + 1-deoxy-D-xylulose 5-phosphate -> PROTON cy + Pyridoxine 5'-phosphate + Phosphate + 2 H2O in the cytosol. _PDXJ_RXN_Vaax, encoded by EG10693.
- O2 + Pyridoxine 5'-phosphate -> Hydrogen peroxide + Pyridoxal 5'-phosphate in the cytosol. _PNPOXI_RXN_Vaax, encoded by G-15540 or YBR035C or HS03105 or EG11487.
- 2,3,4-saturated fatty acid(1-) + CoA + ATP <-> 2,3,4-saturated fatty acyl CoA(4-) + Diphosphate + AMP in the cytosol. _ACYLCOASYN_RXN_Vaax, encoded by AT3G05970 or AT5G27600 or HS07766 or HS06695 or HS05377 or HS02532 or HS00935 or HS01349 or HS15193 or HS04703 or YER015W or EG12357 or EG11530.
- cis-3-Enoyl-CoA <-> 2,3-trans-enoyl CoA in the cytosol. _ENOYL_COA_DELTA_ISOM_RXN_Vaax, encoded by G-9338 or YLR284C or HS03615 or G1G01-2277 or G7212 or EG10279.
- 2 1,2-diacyl-sn-glycero-3-phospho-(1'-sn-glycerol) -> Cardiolipin + Glycerol in the cytosol. _CARDIOLIPSYN_RXN_Vaax, encoded by G6406 or EG11608.
- Acyl-[acyl-carrier protein] + 1 Acyl sn glycerol 3 phosphate -> a 1,2-diacyl-sn-glycerol 3-phosphate + Acyl carrier protein in the cytosol. _1_ACYLGLYCEROL_3_P_ACYLTRANSFER_RXN_Vaax, encoded by G-10763 or AT4G30580 or YDL052C or EG11377.
- Acyl-[acyl-carrier protein] + Glycerol 3-phosphate -> 1 Acyl sn glycerol 3 phosphate + Acyl carrier protein in the cytosol. _RXN_10462_Vaax, encoded by AT1G32200 or HS04350 or EG10740.
- NAD+ + Succinic semialdehyde + H2O -> NADH + 2 PROTON cy + Succinate in the cytosol. _SUCCINATE_SEMIALDEHYDE_DEHYDROGENASE_RXN_Vaax, encoded by AT1G79440 or HS03550 or G-11940 or G-58243 or EG10036 or G6811.
- O-Phospho-4-hydroxy-L-threonine + NAD+ <-> 1-Amino-3-(phosphohydroxy)propan-2-one + CO2 + NADH in the cytosol. _RXN_13179_Vaax, encoded by EG10691.
- L-Serine + Indole -> L-Tryptophan + H2O in the cytosol. _RXN0_2382_Vaax, encoded by G-234 or G-2603 or G-2622 or AT5G54810 or AT5G38530 or EG11025.
- L-Tryptophan + O2 -> L Formylkynurenine in the cytosol. _RXN_8665_Vaax, encoded by HS05502 or HS07771 or YJR078W or G-5762 or G-44210.
- L Formylkynurenine + H2O -> L Kynurenine + Formate + PROTON cy in the cytosol. _ARYLFORMAMIDASE_RXN_Vaax, encoded by G-5761 or YJL060W or G-11450 or G-44209.
- L Kynurenine + H2O -> PROTON cy + L-Alanine + Anthranilate in the cytosol. _KYNURENINASE_RXN_Vaax, encoded by G-5485 or G-11454 or HS03952.
- Anthranilate + O2 + FADH2 -> PROTON cy + 3 Hydroxyanthranilate + H2O + FAD in the cytosol. _RXN_10724_Vaax, encoded by G-12003.
- L-Tryptophan + TRNA(Trp) + ATP <-> AMP + Diphosphate + L-Tryptophanyl-tRNA(Trp) in the cytosol. _TRYPTOPHAN__TRNA_LIGASE_RXN_Vaax, encoded by EG11030.
- Chorismate -> Prephenate in the cytosol. _CHORISMATEMUT_RXN_Vaax, encoded by G-279 or G-286 or AT3G29200 or AT5G10870 or AT1G69370 or G-12215 or EG11039 or EG10707.
- Prephenate + NAD+ -> 3-(4-Hydroxyphenyl)pyruvate + CO2 + NADH in the cytosol. _PREPHENATEDEHYDROG_RXN_Vaax, encoded by G-16085 or EG11039.
- Chorismate <-> Isochorismate in the cytosol. _ISOCHORSYN_RXN_Vaax, encoded by AT1G74710 or G-1662 or G-10531 or G-10532 or VC0773 or G-11711 or G-11718 or EG12362 or EG10261.
- H2O + Isochorismate -> Pyruvate + 2,3-Dihydro-2,3-dihydroxybenzoate in the cytosol. _ISOCHORMAT_RXN_Vaax, encoded by G-10614 or VC0771 or EG10260.
- 2,3-Dihydro-2,3-dihydroxybenzoate + NAD+ -> 2,3-Dihydroxybenzoate + NADH + PROTON cy in the cytosol. _DHBDEHYD_RXN_Vaax, encoded by G-10616 or VC0774 or EG10259.
- Chorismate -> 4-Hydroxybenzoate + Pyruvate in the cytosol. _CHORPYRLY_RXN_Vaax, encoded by G-17958 or G-34507 or G-44338 or G185E-7203 or G-55295 or G-58116 or G-58118 or EG11369.
- L-Malate + NADP+ -> Pyruvate + CO2 + NADPH in the cytosol. _MALIC_NADP_RXN_Vaax, encoded by G7293 or me1.
- L-Malate + CoA + ATP <-> Phosphate + (3S)-3-Carboxy-3-hydroxypropanoyl-CoA + ADP in the cytosol. _MALATE__COA_LIGASE_RXN_Vaax, encoded by G-3284 or G-3285.
- Sedoheptulose 7-phosphate <-> D-Glycero-D-manno-heptose 7-phosphate in the cytosol. _RXN0_4301_Vaax, encoded by G-11949 or G6106.
- O-Phospho-L-serine + H2O -> L-Serine + Phosphate in the cytosol. _RXN0_5114_Vaax, encoded by AT1G18640 or HS07370 or EG10727 or EG11934 or EG10945.
- TRNA(Ser) + L-Serine + ATP <-> L-Seryl-tRNA(Ser) + Diphosphate + AMP in the cytosol. _SERINE__TRNA_LIGASE_RXN_Vaax, encoded by G-11404 or EG10947.
- D-Ribulose 1,5-bisphosphate + O2 -> 2-Phosphoglycolate + 3-Phospho-D-glycerate + 2 PROTON cy in the cytosol. _RXN_961_Vaax, encoded by AT5G38430 or AT1G67090 or AT5G38410 or ATCG00490 or AT5G38420 or G-526 or G-527.
- 2-Phosphoglycolate + H2O -> Glycolate + Phosphate in the cytosol. _GPH_RXN_Vaax, encoded by AT5G47760 or AT5G36790 or AT5G36700 or EG10727 or EG11871.
- Glycolate + O2 -> Glyoxylate + Hydrogen peroxide in the cytosol. _RXN_969_Vaax, encoded by AT3G14420.
- TRNA(Arg) + L-Arginine + ATP <-> L-Arginyl-tRNA(Arg) + Diphosphate + AMP in the cytosol. _ARGININE__TRNA_LIGASE_RXN_Vaax, encoded by EG10071.
- TRNA(Ile) + L-Isoleucine + ATP <-> L-Isoleucyl-tRNA(Ile) + Diphosphate + AMP in the cytosol. _ISOLEUCINE__TRNA_LIGASE_RXN_Vaax, encoded by EG10492.
- L-Histidinol phosphate + H2O -> L-Histidinol + Phosphate in the cytosol. _HISTIDPHOS_RXN_Vaax, encoded by G-10904 or AT4G39120 or G18NG-10362 or EG10727 or EG10445.
- H2O + N-Succinyl-LL-2,6-diaminoheptanedioate -> LL-2,6-Diaminoheptanedioate + Succinate in the cytosol. _SUCCDIAMINOPIMDESUCC_RXN_Vaax, encoded by G-4921 or EG10208.
- ATP + DTMP <-> ADP + DTDP in the cytosol. _DTMPKI_RXN_Vaax, encoded by G185E-7521 or AT5G59440 or HS09745 or YJR057W or EG12302.
- DTDP + ATP <-> DTTP + ADP in the cytosol. _DTDPKIN_RXN_Vaax, encoded by HS04463 or HS00300 or G-12119 or AT4G09320 or YKL067W or EG10650 or EG10032.
- 5-Aminoimidazole ribonucleotide + CO2 -> 5-amino-1-(5-phospho-D-ribosyl)imidazole-4-carboxylate + 2 PROTON cy in the cytosol. _AIRCARBOXY_RXN_Vaax, encoded by YOR128C or HS05155.
- H2O + Creat <-> ((amino(imino)methyl)(methyl)amino)acetic acid in the cytosol. _CREATININASE_RXN_Vaax, encoded by G-8502 or G-8504.
- H2O + ((amino(imino)methyl)(methyl)amino)acetic acid -> Urea + Sarcosine in the cytosol. _CREATINASE_RXN_Vaax, encoded by G-8505 or G-8521.
- O2 + H2O + Sarcosine -> Glycine + Formaldehyde + Hydrogen peroxide in the cytosol. _SARCOX_RXN_Vaax, encoded by G-6484 or G-6483 or G-6482 or G-6481 or G-8522.
- D Glucono 1 5 lactone + H2O -> PROTON cy + D-Gluconate in the cytosol. _GLUCONOLACT_RXN_Vaax, encoded by G-10110.
- D-Galactarate -> 5 Dehydro 4 deoxy D glucarate + H2O in the cytosol. _GALACTARDEHYDRA_RXN_Vaax, encoded by EG12522.
- D-Galacturonate <-> D-Tagaturonate in the cytosol. _GALACTUROISOM_RXN_Vaax, encoded by G-15952 or G81.
- Gallic acid + O2 -> 2-Pyrone-4,6-dicarboxylate + H2O + PROTON cy in the cytosol. _RXN_11861_Vaax, encoded by G-2286 or G-2285.
- Gallic acid + O2 -> (1E)-4-oxobut-1-ene-1,2,4-tricarboxylic acid + 2 PROTON cy in the cytosol. _GALLATE_DIOXYGENASE_RXN_Vaax, encoded by G-2262 or G-2261 or G-11555 or G1G01-2702.
- D-Glucarate -> 5 Dehydro 4 deoxy D glucarate + H2O in the cytosol. _GLUCARDEHYDRA_RXN_Vaax, encoded by G-11994 or G-11997 or G7445.
- NADP+ + H2O -> NAD+ + Phosphate in the cytosol. _RXN_5822_Vaax, encoded by G-6361 or EG10727.
- NAD+ + H2O -> AMP + NMN + 2 PROTON cy in the cytosol. _NADPYROPHOSPHAT_RXN_Vaax, encoded by YGL067W or G-6321 or G-6341.
- NMN + H2O <-> N Ribosylnicotinamide + Phosphate in the cytosol. _RXN_5841_Vaax, encoded by G-6321 or G-6361 or HS05981.
- N Ribosylnicotinamide + ATP -> PROTON cy + NMN + ADP in the cytosol. _RIBOSYLNICOTINAMIDE_KINASE_RXN_Vaax, encoded by G-6302 or G3O-4113 or EG11335.
- NMN + H2O -> D-Ribose 5-phosphate + Nicotinamide + PROTON cy in the cytosol. _NMNNUCLEOSID_RXN_Vaax, no gene assigned.
- Nicotinamide + H2O -> Ammonia + Nicotinate in the cytosol. _NICOTINAMID_RXN_Vaax, encoded by YGL037C or G-11947 or EG11135.
- GDP + ATP <-> GTP + ADP in the cytosol. _GDPKIN_RXN_Vaax, encoded by HS04463 or HS00300 or AT4G09320 or YKL067W or EG10650 or EG10032.
- ATP + GDP -> AMP + Guanosine 3',5'-bis(diphosphate) + PROTON cy in the cytosol. _GDPPYPHOSKIN_RXN_Vaax, encoded by EG10966 or EG10835.
- (2R)-2-(carboxymethyl)-5-oxo-2,5-dihydrofuran-2-carboxylic acid -> PROTON cy + Cis,cis-Butadiene-1,2,4-tricarboxylate in the cytosol. _5512_RXN_Vaax, encoded by G-2287 or G-10852.
- Ammonia + 2 ATP + Bicarbonate -> 2 ADP + Carbamoyl phosphate + 2 PROTON cy + Phosphate in the cytosol. _RXN_13202_Vaax, encoded by HS00415.
- Cis-octadec-11-enoyl-[acyl-carrier protein] (n-C18:1) + H2O <-> (11Z)-octadec-11-enoate + Acyl carrier protein + PROTON pe in the periplasm. _RXN_9555_Vaax, encoded by EG11542.
- CPD-17969 <-> CPD-18809 + PROTON pe + Di trans poly cis Undecaprenyl diphosphate in the periplasm. _RXN_16691_Vaax, no gene assigned.
- CPD-17926 <-> CPD-17986 + Di trans poly cis Undecaprenyl diphosphate + PROTON pe in the periplasm. _RXN_16687_Vaax, no gene assigned.
- CPD-17947 <-> CPD-17988 + Di trans poly cis Undecaprenyl diphosphate + PROTON pe in the periplasm. _RXN_16690_Vaax, no gene assigned.
- CPD-17932 <-> CPD0-2579 + Di trans poly cis Undecaprenyl diphosphate + PROTON pe in the periplasm. _RXN_16689_Vaax, no gene assigned.
- CPD-17968 <-> CPD-17987 + Di trans poly cis Undecaprenyl diphosphate + PROTON pe in the periplasm. _RXN_16688_Vaax, no gene assigned.
- CPD-17927 <-> CPD-17985 + Di trans poly cis Undecaprenyl diphosphate + PROTON pe in the periplasm. _RXN_16685_Vaax, no gene assigned.
- Nitrite + 2 PROTON pe + a reduced c-type cytochrome -> Nitric oxide + Cytochromes-C-Oxidized + H2O in the periplasm. _RXN_15838_Vaax, encoded by G-250. Closed in the default model.
- GTP + H2O -> PROTON cy + Formate + (2R,3S)-3-(2-amino-4-oxo-3,4,7,8-tetrahydropteridin-6-yl)-2,3-dihydroxypropyl tetrahydrogen triphosphate in the cytosol. _GTP_CYCLOHYDRO_I_RXN_Vaax, encoded by G-6781 or AT3G07270 or HS05586 or BSU22780 or G-17940 or EG11375.
- (2R,3S)-3-(2-amino-4-oxo-3,4,7,8-tetrahydropteridin-6-yl)-2,3-dihydroxypropyl tetrahydrogen triphosphate + H2O -> PROTON cy + Dihydroneopterin monophosphate + Diphosphate in the cytosol. _H2NEOPTERINP3PYROPHOSPHOHYDRO_RXN_Vaax, encoded by G-10191 or AT1G68760 or EG11138.
- Dihydroneopterin monophosphate + H2O -> Dihydroneopterin + Phosphate in the cytosol. _DIHYDRONEOPTERIN_MONO_P_DEPHOS_RXN_Vaax, no gene assigned.
- Dihydroneopterin -> Glycolaldehyde + 6-hydroxymethyl dihydropterin in the cytosol. _H2NEOPTERINALDOL_RXN_Vaax, encoded by G-6762 or AT3G11750 or G-15928 or G-34501 or EG11673.
- Beta D-Galactose <-> D-Galactose in the cytosol. _ALDOSE1EPIM_RXN_Vaax, encoded by G-4582 or G-4661 or HS07125 or EG11698.
- D-Galactose + ATP -> PROTON cy + Alpha-D-Galactose 1-phosphate + ADP in the cytosol. _GALACTOKIN_RXN_Vaax, encoded by G-182 or AT3G06580 or G-12066 or HS03112 or EG10363.
- 5 Dehydro 4 deoxy D glucuronate -> (3R,4S)-2,3,4-trihydroxy-3,4-dihydro-2H-pyran-6-carboxylic acid in the cytosol. _RXN_16475_Vaax, no gene assigned.
- 5 Dehydro 4 deoxy D glucuronate <-> (4S)-4,6-Dihydroxy-2,5-dioxohexanoate in the cytosol. _53117_RXN_Vaax, encoded by G-14833 or G-43933 or G7463.
- Phosphate + Linear maltodextrin -> 1-O-phosphono-alpha-D-glucopyranose in the cytosol. _RXN_12171_Vaax, encoded by G-12579.
- starch + H2O <-> Linear maltodextrin + Maltose + D-Glucose in the extracellular. _RXN_12190_Vaax, encoded by G-12577.
- 1-nonanecarboxylate + ATP + CoA -> Decanoyl CoA + AMP + Diphosphate in the cytosol. _RXN_13614_Vaax, encoded by G-15306 or G-15307.
- Deoxycytidine + ATP -> DCMP + ADP in the cytosol. _DEOXYCYTIDINE_KINASE_RXN_Vaax, encoded by HS08100 or BSU00140 or AT1G72040.
- ATP + DCMP -> ADP + DCDP in the cytosol. _RXN_7913_Vaax, encoded by HS08663 or AT5G26667 or G-180 or EG11265.
- AMP + ATP -> 2 ADP in the cytosol. _ADENYL_KIN_RXN_Vaax, encoded by HS07943 or YDR226W or AT5G60340 or EG10032.
- (-)-4-hydroxy-alpha-[(methylamino)methyl]benzenemethanol -> 4-Hydroxyphenylacetaldehyde + Mma in the cytosol. _SYNEPHRINE_DEHYDRATASE_RXN_Vaax, no gene assigned.
- 1-(4-Hydroxyphenyl)-2-aminoethanol -> 4-Hydroxyphenylacetaldehyde + Ammonia in the cytosol. _OCTOPAMINE_DEHYDRATASE_RXN_Vaax, no gene assigned.
- Dopamine + H2O + O2 -> 3,4-Dihydroxyphenylacetaldehyde + Ammonia + Hydrogen peroxide in the cytosol. _RXN6666_4_Vaax, encoded by HS01798 or G-17923 or G-17924.
- 3,4-Dihydroxyphenylacetaldehyde + NAD+ + H2O -> 2 PROTON cy + 3-4-Dihydroxyphenylacetate + NADH in the cytosol. _RXN6666_5_Vaax, encoded by HS01061.
- Tyramine + O2 + H2O -> 4-Hydroxyphenylacetaldehyde + Ammonia + Hydrogen peroxide in the cytosol. _RXN_5821_Vaax, encoded by G-17923 or G-17924.
- GTP + 3 H2O -> 2,5-Diamino-6-(ribosylamino)-4-(3H)-pyrimidinone 5'-phosphate + Formate + Diphosphate + 2 PROTON cy in the cytosol. _GTP_CYCLOHYDRO_II_RXN_Vaax, encoded by YBL033C or AT5G64300 or G-34500 or G-58286 or EG11331.
- 2,5-Diamino-6-(ribosylamino)-4-(3H)-pyrimidinone 5'-phosphate -> Dihydroneopterin monophosphate + H2O in the cytosol. _RXN_15730_Vaax, encoded by G-34499.
- N-(N-acetyl-4-O-(2-(acetylamino)-2-deoxy-beta-D-glucopyranosyl)-1,6-anhydro-beta-muramoyl)-L-alanyl-D-gamma-glutamyl-(6R)-6-carboxy-L-lysyl-D-alanine + H2O <-> N-Acetyl-D-glucosamine(anhydrous)N-Acetylmuramic acid + CPD0-1082 in the cytosol. _RXN0_5225_Vaax, encoded by G-55111 or G6452 or EG10041.
- N-Acetyl-D-glucosamine(anhydrous)N-Acetylmuramic acid + H2O <-> 2-Acetamido-2-deoxy-D-glucose + (2R)-2-{[(1R,2S,3R,4R,5R)-4-(acetylamino)-2-hydroxy-6,8-dioxabicyclo[3.2.1]oct-3-yl]oxy}propanoic acid in the cytosol. _RXN0_5226_Vaax, encoded by G-55108 or G6567.
- H2O -> CPD0-2350 + CPD0-2352 in the cytosol. _RXN0_6485_Vaax, encoded by EG10859.
- CPD0-2352 + Phosphate -> CPD0-2354 + Ribonucleoside diphosphate in the cytosol. _RXN0_6481_Vaax, no gene assigned.
- CPD0-2352 <-> CPD0-2354 + ribonucleoside 5'-monophosphate in the cytosol. _RXN0_6483_Vaax, encoded by EG11547 or EG10858.
- CPD0-2354 + H2O -> an uncharged tRNA + a tRNA fragment in the cytosol. _RXN0_6480_Vaax, encoded by EG10862 or EG30069.
- CPD0-2352 + H2O -> CPD0-2353 + a tRNA fragment in the cytosol. _31265_RXN_Vaax, encoded by EG10862 or EG30069.
- CPD0-2353 -> an uncharged tRNA + a nucleoside 5'-monophosphate in the cytosol. _RXN0_6484_Vaax, encoded by EG11547 or EG10858.
- CPD0-2351 + H2O <-> CPD0-2352 + a nucleoside 5'-monophosphate in the cytosol. _RXN0_6479_Vaax, encoded by EG11620 or EG10743.
- CPD0-2353 + Phosphate -> an uncharged tRNA + Ribonucleoside diphosphate in the cytosol. _RXN0_6482_Vaax, no gene assigned.
- H2O -> CPD0-2350 + CPD0-2351 in the cytosol. _RXN0_6478_Vaax, encoded by EG10859.
- CPD0-2351 + H2O -> CPD0-2354 + ribonucleoside 5'-monophosphate in the cytosol. _RXN0_4222_Vaax, encoded by G7175.
- CPD-17927 + H2O <-> CPD-17926 + D-Alanine in the periplasm. _RXN_16649_Vaax, encoded by EG10203 or EG10201 or EG11893 or EG12867 or EG10202 or EG10748 or EG10605 or G7265.
- CPD-17926 + Glycine <-> CPD-17969 + D-Alanine in the periplasm. _RXN_16665_Vaax, encoded by EG11253.
- CPD-17926 + H2O <-> CPD-17968 + D-Alanine in the periplasm. _RXN_16664_Vaax, encoded by EG11253.
- CPD-17926 + CPD-17931 <-> CPD-17947 + D-Alanine in the periplasm. _RXN_16660_Vaax, encoded by EG11253 or G6904.
- CPD-17927 + CPD-17931 <-> CPD-17932 + D-Alanine in the periplasm. _RXN_16659_Vaax, encoded by EG10748 or EG10605 or EG10341 or EG10606.
- 3'-phosphoadenosine 5'-{3-[(3R)-4-({3-[(2-{[3,8-dioxooct-5-enoyl]sulfanyl}ethyl)amino]-3-oxopropyl}amino)-3-hydroxy-2,2-dimethyl-4-oxobutyl] dihydrogen diphosphate} + NADP+ + H2O -> 3-oxo-5,6-dehydrosuberyl-CoA + NADPH + 2 PROTON cy in the cytosol. _RXNMETA_12672_Vaax, encoded by G6708.
- 3'-phosphoadenosine 5'-{3-[(3R)-4-({3-[(2-{[3,8-dioxooct-5-enoyl]sulfanyl}ethyl)amino]-3-oxopropyl}amino)-3-hydroxy-2,2-dimethyl-4-oxobutyl] dihydrogen diphosphate} -> 2-oxepin-2(3H)-ylideneacetyl-CoA + H2O in the cytosol. _RXNMETA_12671_Vaax, encoded by G6708.
- 2 CPD1G-1353 <-> CPD1G-854 + (Glc)2 in the periplasm. _RXN1G_1151_Vaax, encoded by G185E-8100 or G185E-6081 or G185E-4246.
- 2 CPD1G-1346 <-> CPD1G-853 + (Glc)2 in the periplasm. _RXN1G_1150_Vaax, encoded by G185E-8100 or G185E-6081 or G185E-4246.
- 2 CPD1G-1345 <-> CPD1G-852 + (Glc)2 in the periplasm. _RXN1G_1149_Vaax, encoded by G185E-8100 or G185E-6081 or G185E-4246.
- AMP + H2O -> Adenosine + Phosphate in the cytosol. _AMP_DEPHOSPHORYLATION_RXN_Vaax, encoded by HS04074 or HS05981 or EG10727.
- TRNA(Tyr) + L-Tyrosine + ATP <-> L-Tyrosyl-tRNA(Tyr) + Diphosphate + AMP in the cytosol. _TYROSINE__TRNA_LIGASE_RXN_Vaax, encoded by EG11043.
- TRNA(Leu) + L-Leucine + ATP <-> L-Leucyl-tRNA(Leu) + Diphosphate + AMP in the cytosol. _LEUCINE__TRNA_LIGASE_RXN_Vaax, encoded by EG10532.
- Acceptor beta-D-glucuronoside + H2O <-> D-Glucuronate + Alcohol in the cytosol. _BETA_GLUCURONID_RXN_Vaax, encoded by G-58340 or EG11055.
- D-Glucuronate <-> gluconuronate in the cytosol. _RXN_14693_Vaax, no gene assigned.
- gluconuronate <-> D-Fructuronate in the cytosol. _GLUCUROISOM_RXN_Vaax, encoded by G-15952 or G81.
- 2,5-dihydroxybenzoate + O2 -> (2Z)-4,6-dioxohept-2-enedioate + PROTON cy in the cytosol. _GENTISATE_12_DIOXYGENASE_RXN_Vaax, encoded by G-55119 or G-11272 or G-12238 or G-18033 or G-18034.
- (2Z)-4,6-dioxohept-2-enedioate <-> 3-Fumarylpyruvate in the cytosol. _MALEYLPYRUVATE_ISOMERASE_RXN_Vaax, encoded by G-11273 or G18NG-12642.
- 3-Fumarylpyruvate + H2O -> PROTON cy + Fumarate + Pyruvate in the cytosol. _RXN_10445_Vaax, encoded by G-11274 or G-15154.
- Phenethylamine + O2 + H2O -> Phenylacetaldehyde + Ammonia + Hydrogen peroxide in the cytosol. _AMINEPHEN_RXN_Vaax, encoded by G-10406 or EG13139.
- Phenylacetaldehyde + H2O + NAD+ -> Phenylacetic acid + NADH + 2 PROTON cy in the cytosol. _PHENDEHYD_RXN_Vaax, encoded by G-11841 or G-38 or G-12088 or G-14769 or HS01061 or G7961.
- Phenylacetic acid + ATP + CoA <-> Phenylacetyl-CoA + AMP + Diphosphate in the cytosol. _RXN_10819_Vaax, encoded by G-9384 or G-44233.
- ATP + 4-Amino-5-hydroxymethyl-2-methylpyrimidine -> PROTON cy + ADP + 4-Amino-2-methyl-5-phosphomethylpyrimidine in the cytosol. _OHMETPYRKIN_RXN_Vaax, encoded by AT1G22940 or BSU11710 or G3O-33466 or G3O-34143 or G7259 or G7135.
- UDP + ATP <-> UTP + ADP in the cytosol. _UDPKIN_RXN_Vaax, encoded by HS04463 or HS00300 or AT4G09320 or YKL067W or EG10650 or EG10032.
- Cytidine + ATP -> CMP + ADP + PROTON cy in the cytosol. _CYTIKIN_RXN_Vaax, encoded by HS05429 or HS07003 or YNR012W or G-44363 or EG11701.
- D-Xylose <-> D-Xylulose in the cytosol. _XYLISOM_RXN_Vaax, encoded by G-14645 or EG11074.
- Pyridoxal + ATP -> Pyridoxal 5'-phosphate + PROTON cy + ADP in the cytosol. _PYRIDOXKIN_RXN_Vaax, encoded by G-15543 or G-15544 or G3O-10 or HS08466 or G6879 or G7259.
- ATP + Pyridoxine -> PROTON cy + ADP + Pyridoxine 5'-phosphate in the cytosol. _PNKIN_RXN_Vaax, encoded by G3O-10 or HS08466 or G7259.
- L-Lactaldehyde + NAD+ + H2O -> L-Lactate + NADH + 2 PROTON cy in the cytosol. _LACTALDDEHYDROG_RXN_Vaax, encoded by G-9416 or G-12540 or G-12538 or G-18013 or BSU31220 or EG10035.
- ATP + H2O -> ADP + Phosphate + PROTON cy in the cytosol. _DM_ATP_cy_Vaax, no gene assigned.
- Methane (_CH4_ou) -> Methane (_CH4_ex) in the extracellular. _ou_CH4, no gene assigned.
- Methanol (_METOH_ou) <-> Methanol (_METOH_ex) in the extracellular. _ou_METOH, no gene assigned.
- O2 (_OXYGEN_MOLECULE_ou) -> O2 (_OXYGEN_MOLECULE_ex) in the extracellular. _ou_O2, no gene assigned.
- Nitrate (_NITRATE_ou) -> Nitrate (_NITRATE_ex) in the extracellular. _ou_NO3, no gene assigned.
- Phosphate (_Pi_ou) -> Phosphate (_Pi_ex) in the extracellular. _ou_Pi, no gene assigned.
- Fe2+ (_FE_2_ou) -> Fe2+ (_FE_2_ex) in the extracellular. _ou_FE_2, no gene assigned.
- Sodium (_NA__ou) -> Sodium (_NA__ex) in the extracellular. _ou_NA_, no gene assigned.
- Magnesium (_MG_2_ou) -> Magnesium (_MG_2_ex) in the extracellular. _ou_MG_2, no gene assigned.
- Co2+ (_CO_2_ou) -> Co2+ (_CO_2_ex) in the extracellular. _ou_CO_2, no gene assigned.
- Chloride (_CL__ou) -> Chloride (_CL__ex) in the extracellular. _ou_CL_, no gene assigned.
- Sulfate (_SULFATE_ou) -> Sulfate (_SULFATE_ex) in the extracellular. _ou_SO4, no gene assigned.
- CPD-17989 -> N-(N-acetyl-4-O-(2-(acetylamino)-2-deoxy-beta-D-glucopyranosyl)-1,6-anhydro-beta-muramoyl)-L-alanyl-D-gamma-glutamyl-(6R)-6-carboxy-L-lysyl-D-alanine in the periplasm. _RXN_17391_Vaax, encoded by EG11373 or EG10950 or EG10246 or G7533 or G7410 or G7457 or G6622.
- ATP + 5-Phospho-alpha-D-ribose 1-diphosphate -> 1-(5-Phosphoribosyl)-ATP + Diphosphate in the cytosol. _ATPPHOSPHORIBOSYLTRANS_RXN_Vaax, encoded by G-216 or AT1G58080 or AT1G09795 or EG10449.
- (3S)-3-hydroxy-3-methylglutaryl-CoA -> Acetoacetate + Acetyl-CoA in the cytosol. _HYDROXYMETHYLGLUTARYL_COA_LYASE_RXN_Vaax, encoded by G-9191 or HS04116 or G-12374.
- H2O + 3-Methylglutaconyl-CoA <-> (3S)-3-hydroxy-3-methylglutaryl-CoA in the cytosol. _METHYLGLUTACONYL_COA_HYDRATASE_RXN_Vaax, encoded by HS07490 or G-12377 or G-43710.
- UDP-3-O-(3-hydroxytetradecanoyl)-N-acetylglucosamine + H2O -> UDP-3-O-[(3R)-3-hydroxytetradecanoyl]-alpha-D-glucosamine + Acetate in the cytosol. _UDPACYLGLCNACDEACETYL_RXN_Vaax, encoded by EG10265.
- H2O + UDP-2,3-bis(3-hydroxytetradecanoyl)glucosamine -> 2 PROTON cy + 2,3-Bis(3-hydroxytetradecanoyl)-beta-D-glucosaminyl 1-phosphate + UMP in the cytosol. _LIPIDXSYNTHESIS_RXN_Vaax, encoded by G-55034 or G-55035 or EG12666.
- 5-Phospho-alpha-D-ribose 1-diphosphate + Orotate <-> Orotidine 5'-phosphate + Diphosphate in the cytosol. _OROPRIBTRANS_RXN_Vaax, encoded by AT3G54470 or BSU15560 or YML106W or YMR271C or EG10808.
- (9-D-Ribosylxanthine)-5'-phosphate + H2O -> Xanthosine + Phosphate in the cytosol. _XMPXAN_RXN_Vaax, encoded by HS01216 or HS05981.
- Octadecanoate (n-C18:0) + CoA + ATP <-> Stearoyl-CoA (n-C18:0CoA) + AMP + Diphosphate in the cytosol. _RXN_16380_Vaax, no gene assigned.
- (2S,3S,4R,5R,6R)-5-acetamido-6-({[({[(2R,3S,4R,5R)-5-(2,4-dioxo-3,4-dihydropyrimidin-1(2H)-yl)-3,4-dihydroxytetrahydrofuran-2-yl]methoxy}phosphinato)oxy]phosphinato}oxy)-3,4-dihydroxytetrahydro-2H-pyran-2-carboxylate <-> DZOGQXKQLXAPND-ALERELDYSA-N in the cytosol. _RXN_16259_Vaax, encoded by G-10027.
- Urate + O2 + H2O <-> 5-Hydroxyisourate + Hydrogen peroxide in the cytosol. _URATE_OXIDASE_RXN_Vaax, encoded by G-10284.
- 5-Hydroxyisourate + H2O -> 5-Hydroxy-2-oxo-4-ureido-2,5-dihydro-1H-imidazole-5-carboxylate + PROTON cy in the cytosol. _35217_RXN_Vaax, encoded by G-10283 or AT5G58220 or G-17773 or G7058.
- 1.5e-06 Octadecanoate (n-C18:0) -> FAME in the cytosol. _BM_FAME_Vaax, no gene assigned.